AGORA2 Leuconostoc citreum LBAE C10: Peptide metabolism
Organism: Leuconostoc citreum LBAE C10
18 reactions and 3 genes.
Reactions are grouped by the subsystem they have in other AGORA2 strains.

1. Hydrolysis of L-alanyl-L-aspartate (ALAASP1c), EC 3.4.11.23
   L-alanyl-L-aspartate + Water <=> L-alanine + L-aspartate  (cytoplasm)
   Genes: LEUCOC10_RS03815 or LEUCOC10_RS03435 or LEUCOC10_RS07950

2. Hydrolysis of L-alanyl-L-glutamine (ALAGLN1c), EC 3.4.11.23
   L-alanyl-L-glutamine + Water <=> L-alanine + L-glutamine  (cytoplasm)
   Genes: LEUCOC10_RS03815 or LEUCOC10_RS07950 or LEUCOC10_RS03435

3. Hydrolysis of L-alanyl-L-glutamate (ALAGLU1c), EC 3.4.11.23
   L-alanyl-L-glutamate + Water <=> L-alanine + L-glutamate  (cytoplasm)
   Genes: LEUCOC10_RS03815 or LEUCOC10_RS07950 or LEUCOC10_RS03435

4. Hydrolysis of L-alanylglycine (ALAGLY1c), EC 3.4.11.23
   L-alanylglycine + Water <=> L-alanine + Glycine  (cytoplasm)
   Genes: LEUCOC10_RS03815 or LEUCOC10_RS03435 or LEUCOC10_RS07950

5. Hydrolysis of L-alanyl-L-histidine (ALAHIS1c), EC 3.4.11.23
   L-alanyl-L-histidine + Water <=> L-alanine + L-histidine  (cytoplasm)
   Genes: LEUCOC10_RS03815 or LEUCOC10_RS07950 or LEUCOC10_RS03435

6. Hydrolysis of L-alanyl-L-leucine (ALALEU1c), EC 3.4.11.23
   L-alanyl-L-leucine + Water <=> L-alanine + L-leucine  (cytoplasm)
   Genes: LEUCOC10_RS03815 or LEUCOC10_RS03435 or LEUCOC10_RS07950

7. Hydrolysis of L-alanyl-L-threonine (ALATHR1c), EC 3.4.11.23
   L-alanyl-L-threonine + Water <=> L-alanine + L-threonine  (cytoplasm)
   Genes: LEUCOC10_RS03815 or LEUCOC10_RS07950 or LEUCOC10_RS03435

8. Hydrolysis of L-methionyl-L-alanine (METALA1c), EC 3.4.11.23
   Water + L-methionyl-L-alanine <=> L-alanine + L-methionine  (cytoplasm)
   Genes: LEUCOC10_RS03815 or LEUCOC10_RS03435 or LEUCOC10_RS07950

9. Hydrolysis of Glycyl-L-methionine (GLYMET1c), EC 3.4.11.23
   Glycyl-L-methionine + Water <=> Glycine + L-methionine  (cytoplasm)
   Genes: LEUCOC10_RS03815 or LEUCOC10_RS03435 or LEUCOC10_RS07950

10. Hydrolysis of Glycyl-L-asparagine (GLYASN1c), EC 3.4.11.23
   Glycyl-L-asparagine + Water <=> L-asparagine + Glycine  (cytoplasm)
   Genes: LEUCOC10_RS03815 or LEUCOC10_RS03435 or LEUCOC10_RS07950

11. Hydrolysis of Glycyl-L-aspartate (GLYASP1c), EC 3.4.11.23
   Glycyl-L-aspartate + Water <=> L-aspartate + Glycine  (cytoplasm)
   Genes: LEUCOC10_RS03815 or LEUCOC10_RS03435 or LEUCOC10_RS07950

12. Hydrolysis of Glycyl-L-glutamine (GLYGLN1c), EC 3.4.11.23
   Glycyl-L-glutamine + Water <=> L-glutamine + Glycine  (cytoplasm)
   Genes: LEUCOC10_RS03815 or LEUCOC10_RS07950 or LEUCOC10_RS03435

13. Hydrolysis of Glycyl-L-glutamate (GLYGLU1c), EC 3.4.11.23
   Glycyl-L-glutamate + Water <=> L-glutamate + Glycine  (cytoplasm)
   Genes: LEUCOC10_RS03815 or LEUCOC10_RS03435 or LEUCOC10_RS07950

14. Hydrolysis of Glycylleucine (GLYLEUHYDROc), EC 3.4.11.2
   Glycylleucine + Water <=> Glycine + L-leucine  (cytoplasm)
   Genes: LEUCOC10_RS03815 or LEUCOC10_RS07950 or LEUCOC10_RS03435

15. Hydrolysis of Glycylphenylalanine (GLYPHEHYc), EC 3.4.11.2
   Glycylphenylalanine + Water <=> Glycine + L-phenylalanine  (cytoplasm)
   Genes: LEUCOC10_RS03815 or LEUCOC10_RS07950 or LEUCOC10_RS03435

16. Hydrolysis of Prolylglycine (GLYPROPRO1c), EC 3.4.13.18
   Glycylproline + Water <=> Glycine + L-proline  (cytoplasm)
   Genes: LEUCOC10_RS03815 or LEUCOC10_RS07950 or LEUCOC10_RS03435

17. Hydrolysis of Glycyl-L-tyrosine (GLYTYR1c), EC 3.4.11.23
   Glycyl-L-tyrosine + Water <=> Glycine + L-tyrosine  (cytoplasm)
   Genes: LEUCOC10_RS03815 or LEUCOC10_RS03435 or LEUCOC10_RS07950

18. Gly-Cys aminopeptidase (AMPTASEGC)
   Gly-Cys + Water => L-cysteine + Glycine  (cytoplasm)
   Genes: LEUCOC10_RS03815 or LEUCOC10_RS03435 or LEUCOC10_RS07950

Genes: LEUCOC10_RS03815, LEUCOC10_RS03435, LEUCOC10_RS07950